One subsystem of AGORA2 Streptococcus mutans U2B, a genome-scale metabolic model of Streptococcus mutans U2B, version 2.01: 4 reactions and 4 genes.

1. 6, 7-Dihydropteridine Reductase, EC 1.5.1.34
   6,7-dihydrobiopterin + H+ + NADH => NAD+ + 5,6,7,8-tetrahydrobiopterin  (cytosol)
   Genes: SMU101_RS04790 or SMU101_RS02780

2. GTP Cyclohydrolase I, EC 3.5.4.16
   GTP + H2O => 7,8-dihydroneopterin 3-triphosphate(4-) + Formate + H+  (cytosol)
   Genes: 857106.3.997_1.peg

3. 6-Pyruvoyltetrahydropterin Synthase, EC 4.2.3.12
   7,8-dihydroneopterin 3-triphosphate(4-) => 6-pyruvoyl-5,6,7,8-tetrahydropterin + triphosphate(5-)  (cytosol)
   Genes: queD [WP_002263290.1]

4. NADPH:6, 7-Dihydropteridine Oxidoreductase Ec:1.5.1.34
   6,7-dihydrobiopterin + H+ + NADPH => NADP+ + 5,6,7,8-tetrahydrobiopterin  (cytosol)
   Genes: SMU101_RS02780 or SMU101_RS04790

Subsystem: Tetrahydrobiopterin metabolism